# Biosynthesis of secondary metabolites - Nestor notabilis (Kea) (part 2 of 2)
KEGG pathway nnt01110
Organism: Nestor notabilis (Kea) (Eukaryotes > Animals > Birds > Psittaciformes)
Derived from the reference map by orthology, which does not show that the pathway is active here.

## Further reactions
- Phosphatidylserine <=> Phosphatidylethanolamine. Phosphatidylserine <=> Phosphatidylethanolamine + CO2 (R02055, EC 4.1.1.65). Catalysed by phosphatidylserine decarboxylase: PISD (104411804).
- Phosphatidylethanolamine <=> Phosphatidate. Phosphatidylethanolamine + H2O <=> Ethanolamine + Phosphatidate (R02051, EC 3.1.4.4). Catalysed by phospholipase D1/2: PLD1 (104406566); phospholipase D3/4: PLD4 (104410912).
- Phosphatidate <=> CDP-diacylglycerol. CTP + Phosphatidate <=> Diphosphate + CDP-diacylglycerol (R01799, EC 2.7.7.41). Catalysed by phosphatidate cytidylyltransferase: 104402163, 104404516.
- Phosphatidylcholine <=> Phosphatidate. Phosphatidylcholine + H2O <=> Phosphatidate + Choline (R01310, EC 3.1.4.4). Catalysed by phospholipase D1/2: PLD1; phospholipase D3/4: PLD4.
- Phosphatidate <=> 1-Acyl-sn-glycerol 3-phosphate. Phosphatidate + CoA <=> 1-Acyl-sn-glycerol 3-phosphate + Acyl-CoA (R02241, EC 2.3.1.51). Catalysed by lysophosphatidate acyltransferase: AGPAT2 (104401048), 104407106, 104407555; lysocardiolipin and lysophospholipid acyltransferase: LCLAT1 (104405508); lysophospholipid acyltransferase 1/2: MBOAT2 (104401760), MBOAT1 (104408065); lysophosphatidic acid acyltransferase / lysophosphatidylinositol acyltransferase: AGPAT3 (104404544), AGPAT4 (104412007); lysophosphatidiate acyltransferase: AGPAT5 (104410289).
- 1,2-Diacyl-sn-glycerol <=> Phosphatidate. ATP + 1,2-Diacyl-sn-glycerol <=> ADP + Phosphatidate (R02240, EC 2.7.1.107). Catalysed by diacylglycerol kinase (ATP): DGKK (104403172), DGKZ (104403870), DGKE (104404108), 104404265, DGKQ (104404477), DGKD (104404793), DGKI (104413432).
- Links Triacylglycerol and 1,2-Diacyl-sn-glycerol. Triacylglycerol + CoA <=> 1,2-Diacyl-sn-glycerol + Acyl-CoA (R02251, EC 2.3.1.20). Catalysed by diacylglycerol O-acyltransferase 2: DGAT2 (104413348).
- Phosphatidylcholine <=> (9Z,12Z,15Z)-Octadecatrienoic acid. Phosphatidylcholine + H2O <=> 1-Acyl-sn-glycero-3-phosphocholine + (9Z,12Z,15Z)-Octadecatrienoic acid (R07859, EC 3.1.1.4). Catalysed by secretory phospholipase A2: PLA2G12A (104399243), PLA2G12B (104399318), 104400275, 104400805, PLA2G1B (104404287), PLA2G2A (104411519), 104411520; cytosolic phospholipase A2: 104400190, 104401234, 104406443, 104406772, 104406773, PLA2G4F (104408794), 104408796, 104408827, PLA2G4A (104410211); calcium-independent phospholipase A2: PLA2G6 (104408167).
- Phosphatidylethanolamine <=> 1,2-Diacyl-sn-glycerol. Phosphatidylethanolamine + H2O <=> 1,2-Diacyl-sn-glycerol + Ethanolamine phosphate (R02052, EC 3.1.4.62). Catalysed by sphingomyelin synthase / ceramide phosphoethanolamine synthase / phosphatidylethanolamine phospholipase C: SGMS1 (104405163), SGMS2 (104412497); ceramide phosphoethanolamine synthase / phosphatidylethanolamine phospholipase C: SAMD8 (104409673).
- Phosphatidylethanolamine <=> Phosphatidyl-N-methylethanolamine. S-Adenosyl-L-methionine + Phosphatidylethanolamine <=> S-Adenosyl-L-homocysteine + Phosphatidyl-N-methylethanolamine (R02056, EC 2.1.1.17). Catalysed by phosphatidylethanolamine/phosphatidyl-N-methylethanolamine N-methyltransferase: PEMT (104406782).
- Phosphatidyl-N-methylethanolamine <=> Phosphatidyl-N-dimethylethanolamine. S-Adenosyl-L-methionine + Phosphatidyl-N-methylethanolamine <=> S-Adenosyl-L-homocysteine + Phosphatidyl-N-dimethylethanolamine (R03424, EC 2.1.1.71). Catalysed by phosphatidylethanolamine/phosphatidyl-N-methylethanolamine N-methyltransferase: PEMT.
- Phosphatidyl-N-dimethylethanolamine <=> Phosphatidylcholine. S-Adenosyl-L-methionine + Phosphatidyl-N-dimethylethanolamine <=> S-Adenosyl-L-homocysteine + Phosphatidylcholine (R01320, EC 2.1.1.71). Catalysed by phosphatidylethanolamine/phosphatidyl-N-methylethanolamine N-methyltransferase: PEMT.
- Phosphatidylethanolamine <=> 1,2-Diacyl-sn-glycerol. CDP-ethanolamine + 1,2-Diacyl-sn-glycerol <=> CMP + Phosphatidylethanolamine (R02057, EC 2.7.8.1). Catalysed by ethanolaminephosphotransferase: 104404464, SELENOI (104410254); choline/ethanolamine phosphotransferase: CEPT1 (104413851).
- Phosphatidylserine <=> Phosphatidylethanolamine. Phosphatidylethanolamine + L-Serine <=> Phosphatidylserine + Ethanolamine (R07376, EC 2.7.8.29). Catalysed by phosphatidylserine synthase 2: PTDSS2 (104405267).
- ADP <=> ATP. ATP + NDP <=> ADP + Nucleoside triphosphate (R00331, EC 2.7.4.6). Catalysed by nucleoside-diphosphate kinase: NME3 (104399427), 104407091, NME6 (104407138), NME7 (104410279).
- L-Ornithine <=> L-Glutamate 5-semialdehyde. L-Ornithine + 2-Oxoglutarate <=> L-Glutamate 5-semialdehyde + L-Glutamate (R00667, EC 2.6.1.13). Catalysed by ornithine--oxo-acid transaminase: OAT (104411201).
- L-Ornithine <=> Putrescine. L-Ornithine <=> Putrescine + CO2 (R00670, EC 4.1.1.17). Catalysed by ornithine decarboxylase: ODC1 (104402419).
- N-Methylputrescine <=> 1-Methylpyrrolinium. N-Methylputrescine + Oxygen + H+ <=> 1-Methylpyrrolinium + Hydrogen peroxide + Ammonia (R04027, EC 1.4.3.21). Catalysed by primary-amine oxidase: 104413592.
- S-Adenosylmethioninamine + Putrescine <=> Spermidine. S-Adenosylmethioninamine + Putrescine <=> 5'-Methylthioadenosine + Spermidine (R01920, EC 2.5.1.16). Catalysed by spermidine synthase: SRM (104400492).
- sn-Glycerol 3-phosphate <=> Glycerone phosphate. sn-Glycerol 3-phosphate + NAD+ <=> Glycerone phosphate + NADH + H+ (R00842, EC 1.1.1.8). Catalysed by glycerol-3-phosphate dehydrogenase (NAD+): GPD1L (104400210), 104407672, 104412784.
- sn-Glycerol 3-phosphate <=> Glycerone phosphate. sn-Glycerol 3-phosphate + FAD <=> Glycerone phosphate + FADH2 (R00848, EC 1.1.5.3). Catalysed by glycerol-3-phosphate dehydrogenase: GPD2 (104399051).
- sn-Glycerol 3-phosphate <=> 1-Acyl-sn-glycerol 3-phosphate. sn-Glycerol 3-phosphate + Acyl-CoA <=> 1-Acyl-sn-glycerol 3-phosphate + CoA (R00851, EC 2.3.1.15). Catalysed by glycerol-3-phosphate O-acyltransferase 1/2: GPAM (104409413); glycerol-3-phosphate O-acyltransferase 3/4: 104399817, GPAT4 (104407319), 104408979.
- D-Ribulose 5-phosphate <=> D-Xylulose 5-phosphate (R01529, EC 5.1.3.1). Catalysed by ribulose-phosphate 3-epimerase: RPE (104411324).
- 4-Hydroxy-3-polyprenylbenzoate <=> 3,4-Dihydroxy-5-polyprenylbenzoate. 4-Hydroxy-3-polyprenylbenzoate + 2 Reduced [2Fe-2S] ferredoxin + Oxygen + 2 H+ <=> 3,4-Dihydroxy-5-polyprenylbenzoate + 2 Oxidized [2Fe-2S] ferredoxin + H2O (R08770, EC 1.14.15.45). Catalysed by 4-hydroxy-3-polyprenylbenzoate 5-hydroxylase / 2-methoxy-6-polyprenylphenol 4-hydroxylase: COQ6 (104399926).
- 3,4-Dihydroxy-5-polyprenylbenzoate <=> 3-Methoxy-4-hydroxy-5-polyprenylbenzoate. 3,4-Dihydroxy-5-polyprenylbenzoate + S-Adenosyl-L-methionine <=> 3-Methoxy-4-hydroxy-5-polyprenylbenzoate + S-Adenosyl-L-homocysteine (R08771, EC 2.1.1.114). Catalysed by polyprenyldihydroxybenzoate methyltransferase / 3-demethylubiquinol 3-O-methyltransferase: COQ3 (104399923).
- 3-Methoxy-4-hydroxy-5-polyprenylbenzoate <=> 2-Polyprenyl-6-methoxyphenol. 3-Methoxy-4-hydroxy-5-polyprenylbenzoate <=> 2-Polyprenyl-6-methoxyphenol + CO2 (R08772, EC 4.1.1.130). Catalysed by 4-hydroxy-3-methoxy-5-polyprenylbenzoate decarboxylase: COQ4 (104406126).
- 2-Polyprenyl-6-methoxyphenol <=> 2-Polyprenyl-6-methoxy-1,4-benzoquinone. 2-Polyprenyl-6-methoxyphenol + Oxygen <=> 2-Polyprenyl-6-methoxy-1,4-benzoquinone + H2O (R08773, EC 1.14.13.-). Catalysed by 4-hydroxy-3-polyprenylbenzoate 5-hydroxylase / 2-methoxy-6-polyprenylphenol 4-hydroxylase: COQ6.
- 2-Polyprenyl-6-methoxy-1,4-benzoquinone <=> 2-Polyprenyl-3-methyl-6-methoxy-1,4-benzoquinone. 2-Polyprenyl-6-methoxy-1,4-benzoquinone + S-Adenosyl-L-methionine <=> 2-Polyprenyl-3-methyl-6-methoxy-1,4-benzoquinone + S-Adenosyl-L-homocysteine (R08774). Catalysed by 2-methoxy-6-polyprenyl-1,4-benzoquinol methylase: COQ5.
- 2-Polyprenyl-3-methyl-6-methoxy-1,4-benzoquinone <=> 2-Polyprenyl-3-methyl-5-hydroxy-6-methoxy-1,4-benzoquinone. 2-Polyprenyl-3-methyl-6-methoxy-1,4-benzoquinone + Reduced acceptor + Oxygen <=> 2-Polyprenyl-3-methyl-5-hydroxy-6-methoxy-1,4-benzoquinone + Acceptor + H2O (R08775, EC 1.14.13.-). Catalysed by 3-demethoxyubiquinol 3-hydroxylase: COQ7.
- 2-Polyprenyl-3-methyl-5-hydroxy-6-methoxy-1,4-benzoquinone <=> Ubiquinone. 2-Polyprenyl-3-methyl-5-hydroxy-6-methoxy-1,4-benzoquinone + S-Adenosyl-L-methionine <=> Ubiquinone + S-Adenosyl-L-homocysteine (R08781, EC 2.1.1.64). Catalysed by polyprenyldihydroxybenzoate methyltransferase / 3-demethylubiquinol 3-O-methyltransferase: COQ3.
- 2-Polyprenyl-3-methyl-6-methoxy-1,4-benzoquinone <=> 2-Polyprenyl-3-methyl-5-hydroxy-6-methoxy-1,4-benzoquinone. 2-Polyprenyl-3-methyl-6-methoxy-1,4-benzoquinone + NADH + Oxygen <=> 2-Polyprenyl-3-methyl-5-hydroxy-6-methoxy-1,4-benzoquinone + NAD+ + H2O (R13408, EC 1.14.13.253). Catalysed by 3-demethoxyubiquinone 3-hydroxylase (NADH): COQ7.
- D-Fructose 6-phosphate <=> D-Fructose 1,6-bisphosphate. ATP + D-Fructose 6-phosphate <=> ADP + D-Fructose 1,6-bisphosphate (R00756, EC 2.7.1.11). Catalysed by 6-phosphofructokinase 1: 104402514.
- D-Fructose 1,6-bisphosphate <=> Glycerone phosphate + D-Glyceraldehyde 3-phosphate (R01068, EC 4.1.2.13). Catalysed by fructose-bisphosphate aldolase, class I: 104399208, ALDOB (104400638), 104413217.
- D-Glyceraldehyde 3-phosphate <=> Glycerone phosphate (R01015, EC 5.3.1.1). Catalysed by triosephosphate isomerase (TIM): TPI1 (104400523).
- D-Glyceraldehyde 3-phosphate <=> 3-Phospho-D-glyceroyl phosphate. D-Glyceraldehyde 3-phosphate + Orthophosphate + NAD+ <=> 3-Phospho-D-glyceroyl phosphate + NADH + H+ (R01061, EC 1.2.1.12). Catalysed by glyceraldehyde 3-phosphate dehydrogenase (phosphorylating): GAPDH (104403501).
- D-Glyceraldehyde 3-phosphate + D-Fructose 6-phosphate <=> D-Erythrose 4-phosphate + D-Xylulose 5-phosphate. D-Fructose 6-phosphate + D-Glyceraldehyde 3-phosphate <=> D-Erythrose 4-phosphate + D-Xylulose 5-phosphate (R01067, EC 2.2.1.1). Catalysed by transketolase: 104413110.
- D-Glyceraldehyde 3-phosphate + Sedoheptulose 7-phosphate <=> D-Xylulose 5-phosphate + D-Ribose 5-phosphate. Sedoheptulose 7-phosphate + D-Glyceraldehyde 3-phosphate <=> D-Ribose 5-phosphate + D-Xylulose 5-phosphate (R01641, EC 2.2.1.1). Catalysed by transketolase: 104413110.
- D-Ribose 5-phosphate <=> 5-Phospho-alpha-D-ribose 1-diphosphate. ATP + D-Ribose 5-phosphate <=> AMP + 5-Phospho-alpha-D-ribose 1-diphosphate (R01049, EC 2.7.6.1). Catalysed by ribose-phosphate pyrophosphokinase: 104400821, 104405301.
- D-Ribose 5-phosphate <=> D-Ribulose 5-phosphate (R01056, EC 5.3.1.6). Catalysed by ribose 5-phosphate isomerase A: RPIA (104405049).
- D-Glyceraldehyde 3-phosphate + Sedoheptulose 7-phosphate <=> D-Erythrose 4-phosphate + D-Fructose 6-phosphate. Sedoheptulose 7-phosphate + D-Glyceraldehyde 3-phosphate <=> D-Erythrose 4-phosphate + D-Fructose 6-phosphate (R08575, EC 2.2.1.2). Catalysed by transaldolase: TALDO1 (104413163).
- D-Fructose 6-phosphate <=> D-Fructose 1,6-bisphosphate. D-Fructose 1,6-bisphosphate + H2O <=> D-Fructose 6-phosphate + Orthophosphate (R00762, EC 3.1.3.11). Catalysed by fructose-1,6-bisphosphatase I: FBP1 (104400127), FBP2 (104400541).
- L-2-Aminoadipate <=> 2-Oxoadipate. L-2-Aminoadipate + 2-Oxoglutarate <=> 2-Oxoadipate + L-Glutamate (R01939, EC 2.6.1.39). Catalysed by kynurenine/2-aminoadipate aminotransferase: AADAT (104409229).
- 2-Oxoadipate <=> Glutaryl-CoA. 2-Oxoadipate + CoA + NAD+ <=> Glutaryl-CoA + CO2 + NADH + H+ (R01933, EC 1.2.1.-). Catalysed by dihydrolipoyl dehydrogenase: 104399046; 2-oxoglutarate dehydrogenase E2 component (dihydrolipoamide succinyltransferase): DLST; 2-oxoadipate dehydrogenase E1 component: DHTKD1 (104399629).
- L-2-Aminoadipate 6-semialdehyde <=> N6-(L-1,3-Dicarboxypropyl)-L-lysine. N6-(L-1,3-Dicarboxypropyl)-L-lysine + NAD+ + H2O <=> L-Glutamate + L-2-Aminoadipate 6-semialdehyde + NADH + H+ (R02313, EC 1.5.1.9). Catalysed by alpha-aminoadipic semialdehyde synthase: AASS (104409609).
- N6-(L-1,3-Dicarboxypropyl)-L-lysine <=> L-Lysine. N6-(L-1,3-Dicarboxypropyl)-L-lysine + NADP+ + H2O <=> L-Lysine + 2-Oxoglutarate + NADPH + H+ (R00716, EC 1.5.1.8). Catalysed by alpha-aminoadipic semialdehyde synthase: AASS.
- L-2-Aminoadipate <=> L-2-Aminoadipate 6-semialdehyde. L-2-Aminoadipate 6-semialdehyde + NAD+ + H2O <=> L-2-Aminoadipate + NADH + H+ (R03102, EC 1.2.1.31). Catalysed by aldehyde dehydrogenase family 7 member A1: ALDH7A1.
- L-2-Aminoadipate <=> L-2-Aminoadipate 6-semialdehyde. L-2-Aminoadipate 6-semialdehyde + NADP+ + H2O <=> L-2-Aminoadipate + NADPH + H+ (R03103, EC 1.2.1.31). Catalysed by aldehyde dehydrogenase family 7 member A1: ALDH7A1.
- Cephalosporin C <=> (7R)-7-(5-Carboxy-5-oxopentanoyl)aminocephalosporinate. Cephalosporin C + H2O + Oxygen <=> (7R)-7-(5-Carboxy-5-oxopentanoyl)aminocephalosporinate + Ammonia + Hydrogen peroxide (R07400, EC 1.4.3.3). Catalysed by D-amino-acid oxidase: DAO (104409262).
- S-Adenosyl-L-methionine <=> S-Adenosylmethioninamine. S-Adenosyl-L-methionine + H+ <=> S-Adenosylmethioninamine + CO2 (R00178, EC 4.1.1.50). Catalysed by S-adenosylmethionine decarboxylase: AMD1 (104400238).
- L-Arginine <=> Urea + L-Ornithine. L-Arginine + H2O <=> L-Ornithine + Urea (R00551, EC 3.5.3.1). Catalysed by arginase: ARG2 (104411670).
- L-Arginine <=> L-Citrulline. 2 L-Arginine + 4 Oxygen + 3 NADPH + 3 H+ <=> 2 Nitric oxide + 2 L-Citrulline + 3 NADP+ + 4 H2O (R00557, EC 1.14.13.39). Catalysed by nitric-oxide synthase, brain: NOS1 (104404829); nitric-oxide synthase, inducible: 104407941.
- L-Arginine <=> Agmatine. L-Arginine <=> Agmatine + CO2 (R00566, EC 4.1.1.19). Catalysed by arginine decarboxylase: AZIN2 (104412840).
- Propanoyl-CoA <=> (S)-Methylmalonyl-CoA. ATP + Propanoyl-CoA + HCO3- <=> ADP + Orthophosphate + (S)-Methylmalonyl-CoA (R01859, EC 6.4.1.3). Catalysed by propionyl-CoA carboxylase beta subunit: PCCB (104403878).
- Isocitrate <=> 2-Oxoglutarate. Isocitrate + NAD+ <=> 2-Oxoglutarate + CO2 + NADH + H+ (R00709, EC 1.1.1.41). Catalysed by isocitrate dehydrogenase (NAD+): IDH3A (104405905).
- Isocitrate <=> Oxalosuccinate. Isocitrate + NADP+ <=> Oxalosuccinate + NADPH + H+ (R01899, EC 1.1.1.42). Catalysed by isocitrate dehydrogenase: IDH1 (104404569).
- Oxalosuccinate <=> 2-Oxoglutarate. Oxalosuccinate <=> 2-Oxoglutarate + CO2 (R00268, EC 1.1.1.42). Catalysed by isocitrate dehydrogenase: IDH1.
- (S)-Malate <=> Fumarate. (S)-Malate <=> Fumarate + H2O (R01082, EC 4.2.1.2). Catalysed by fumarate hydratase, class II: FH (104412726).
- D-Glucose 1-phosphate <=> alpha-D-Glucose 6-phosphate (R00959, EC 5.4.2.2). Catalysed by phosphoglucomutase: PGM1 (104404376); phosphoglucomutase / phosphopentomutase: PGM2 (104413743).
- alpha-D-Glucose 6-phosphate <=> beta-D-Glucose 6-phosphate (R02739, EC 5.3.1.9). Catalysed by glucose-6-phosphate isomerase: GPI (104405100).
- beta-D-Glucose 6-phosphate <=> D-Glucono-1,5-lactone 6-phosphate. beta-D-Glucose 6-phosphate + NADP+ <=> D-Glucono-1,5-lactone 6-phosphate + NADPH + H+ (R02736, EC 1.1.1.363, 1.1.1.49). Catalysed by hexose-6-phosphate dehydrogenase: 104403605.
- D-Glucono-1,5-lactone 6-phosphate <=> 6-Phospho-D-gluconate. D-Glucono-1,5-lactone 6-phosphate + H2O <=> 6-Phospho-D-gluconate (R02035, EC 3.1.1.31). Catalysed by hexose-6-phosphate dehydrogenase: 104403605.
- 6-Phospho-D-gluconate <=> D-Ribulose 5-phosphate. 6-Phospho-D-gluconate + NADP+ <=> D-Ribulose 5-phosphate + CO2 + NADPH + H+ (R01528, EC 1.1.1.44). Catalysed by 6-phosphogluconate dehydrogenase: PGD (104399750).
- 6-Phospho-D-gluconate <=> D-Ribulose 5-phosphate. 6-Phospho-D-gluconate + NAD+ <=> D-Ribulose 5-phosphate + CO2 + NADH + H+ (R10221, EC 1.1.1.343). Catalysed by 6-phosphogluconate dehydrogenase: PGD.
- alpha-D-Glucose 6-phosphate <=> beta-D-Fructose 6-phosphate (R02740, EC 5.3.1.9). Catalysed by glucose-6-phosphate isomerase: GPI.
- alpha-D-Glucose 6-phosphate <=> D-Fructose 6-phosphate (R13199, EC 5.3.1.9). Catalysed by glucose-6-phosphate isomerase: GPI.
- D-Glucose 1-phosphate <=> D-Glucose 6-phosphate (R08639, EC 5.4.2.2). Catalysed by phosphoglucomutase: PGM1.
- D-Glucose 6-phosphate <=> D-Glucose. ATP + D-Glucose <=> ADP + D-Glucose 6-phosphate (R00299, EC 2.7.1.1). Catalysed by hexokinase: 104402561, HKDC1 (104407740), HK1 (104409893), 104410516.
- D-Glucono-1,5-lactone <=> D-Gluconic acid. D-Glucono-1,5-lactone + H2O <=> D-Gluconic acid (R01519, EC 3.1.1.17). Catalysed by gluconolactonase: 104403129, 104403130.
- D-Gluconic acid <=> 6-Phospho-D-gluconate. ATP + D-Gluconic acid <=> ADP + 6-Phospho-D-gluconate (R01737, EC 2.7.1.12). Catalysed by gluconokinase: IDNK (104399349).
- D-Glucose 6-phosphate <=> D-Glucose. D-Glucose 6-phosphate + H2O <=> D-Glucose + Orthophosphate (R00303, EC 3.1.3.9). Catalysed by glucose-6-phosphatase: G6PC2 (104407877), 104412570.
- D-Glucose 6-phosphate <=> D-Fructose 6-phosphate (R00771, EC 5.3.1.9). Catalysed by glucose-6-phosphate isomerase: GPI.
- 1D-myo-Inositol 3-phosphate <=> myo-Inositol. 1D-myo-Inositol 3-phosphate + H2O <=> myo-Inositol + Orthophosphate (R01187, EC 3.1.3.25). Catalysed by myo-inositol-1(or 4)-monophosphatase: IMPA1 (104399143), IMPA2 (104401928).
- Starch <=> D-Glucose 1-phosphate. Starch + Orthophosphate <=> Amylose + D-Glucose 1-phosphate (R02111, EC 2.4.1.1). Catalysed by glycogen phosphorylase: 104403506, PYGB (104403729); glycogen debranching enzyme: AGL (104406891).
- Succinate <=> Succinyl-CoA. GTP + Succinate + CoA <=> GDP + Orthophosphate + Succinyl-CoA (R00432, EC 6.2.1.4). Catalysed by succinyl-CoA synthetase alpha subunit: SUCLG1 (104405055); succinyl-CoA synthetase beta subunit: SUCLG2 (104408493), SUCLA2 (104412681).
- Succinate <=> Succinyl-CoA. ITP + Succinate + CoA <=> IDP + Orthophosphate + Succinyl-CoA (R00727, EC 6.2.1.4). Catalysed by succinyl-CoA synthetase alpha subunit: SUCLG1; succinyl-CoA synthetase beta subunit: SUCLG2, SUCLA2.
- Succinate <=> Fumarate. Quinone + Succinate <=> Hydroquinone + Fumarate (R02164, EC 1.3.5.1). Catalysed by succinate dehydrogenase (ubiquinone) flavoprotein subunit: SDHA (104399729); succinate dehydrogenase (ubiquinone) iron-sulfur subunit: SDHB (104403868); succinate dehydrogenase (ubiquinone) cytochrome b560 subunit: 104411890; succinate dehydrogenase (ubiquinone) membrane anchor subunit: SDHD (104411808).
- L-Threonine <=> 2-Oxobutanoate. L-Threonine <=> 2-Oxobutanoate + Ammonia (R00996, EC 4.3.1.19). Catalysed by threonine dehydratase: 104411169.
- Fe-coproporphyrin III <=> Coproporphyrin III. Fe-coproporphyrin III + 2 H+ <=> Coproporphyrin III + Fe2+ (R11329, EC 4.99.1.9). Catalysed by protoporphyrin/coproporphyrin ferrochelatase: FECH.
- Aminofructose 6-phosphate <=> Iminoerythrose 4-phosphate. Aminofructose 6-phosphate + D-Ribose 5-phosphate <=> Iminoerythrose 4-phosphate + Sedoheptulose 7-phosphate (R06590, EC 2.2.1.1). Catalysed by transketolase: 104413110.
- Cadaverine <=> 5-Aminopentanal. Cadaverine + H2O + Oxygen <=> 5-Aminopentanal + Ammonia + Hydrogen peroxide (R06740, EC 1.4.3.21). Catalysed by primary-amine oxidase: 104413592.
- AMP <=> ADP. ADP + H2O <=> AMP + Orthophosphate (R00122, EC 3.6.1.5). Catalysed by apyrase: ENTPD1, 104409111, ENTPD8, 104411637.
- AMP <=> ADP. ATP + AMP <=> 2 ADP (R00127, EC 2.7.4.3). Catalysed by adenylate kinase: AK4 (104401582), 104406476, AK1 (104407256), AK7 (104407717), AK2 (104408058), AK8 (104410553), AK5 (104411095); adenylate kinase: AK6 (104399944).
- AMP <=> IMP. AMP + H2O <=> IMP + Ammonia (R00181, EC 3.5.4.6). Catalysed by AMP deaminase: AMPD1 (104401662), AMPD3 (104402181), AMPD2 (104405979).
- IMP <=> 1-(5'-Phosphoribosyl)-5-formamido-4-imidazolecarboxamide. IMP + H2O <=> 1-(5'-Phosphoribosyl)-5-formamido-4-imidazolecarboxamide (R01127, EC 3.5.4.10). Catalysed by phosphoribosylaminoimidazolecarboxamide formyltransferase / IMP cyclohydrolase: ATIC (104408765).
- IMP <=> Xanthosine 5'-phosphate. IMP + NAD+ + H2O <=> Xanthosine 5'-phosphate + NADH + H+ (R01130, EC 1.1.1.205). Catalysed by IMP dehydrogenase: IMPDH2 (104408359).
- Xanthosine 5'-phosphate <=> Xanthine. Xanthosine 5'-phosphate + Diphosphate <=> Xanthine + 5-Phospho-alpha-D-ribose 1-diphosphate (R02142, EC 2.4.2.8). Catalysed by hypoxanthine phosphoribosyltransferase: 104401325, 104411830.
- Xanthosine 5'-phosphate <=> Xanthosine. Xanthosine 5'-phosphate + H2O <=> Xanthosine + Orthophosphate (R02719, EC 3.1.3.5). Catalysed by 5'-nucleotidase: NT5C (104399510), 104400586, NT5C1A (104405969), 104407269, NT5C2 (104407798), NT5M (104413208); 5'-nucleotidase: NT5E (104408558).
- Xanthosine <=> Xanthine. Xanthosine + Orthophosphate <=> Xanthine + alpha-D-Ribose 1-phosphate (R02297, EC 2.4.2.1). Catalysed by purine-nucleoside phosphorylase: PNP (104413404).
- AMP <=> ADP. Nucleoside triphosphate + AMP <=> NDP + ADP (R00333, EC 2.7.4.10). Catalysed by nucleoside-triphosphate--adenylate kinase: AK3 (104400668).
- L-Asparagine <=> L-Aspartate. L-Asparagine + H2O <=> L-Aspartate + Ammonia (R00485, EC 3.5.1.1). Catalysed by L-asparaginase / beta-aspartyl-peptidase: ASRGL1 (104399985).
- Sulfate <=> Adenylyl sulfate. ATP + Sulfate <=> Diphosphate + Adenylyl sulfate (R00529, EC 2.7.7.4). Catalysed by 3'-phosphoadenosine 5'-phosphosulfate synthase: PAPSS2 (104401989), PAPSS1 (104406824).
- L-Asparagine <=> L-Aspartate. ATP + L-Aspartate + L-Glutamine + H2O <=> AMP + Diphosphate + L-Asparagine + L-Glutamate (R00578, EC 6.3.5.4). Catalysed by asparagine synthase (glutamine-hydrolysing): ASNS (104406326).
- N-Acetylornithine <=> L-Ornithine. N-Acetylornithine + H2O <=> Acetate + L-Ornithine (R00669, EC 3.5.1.14). Catalysed by aminoacylase: ACY1 (104412883).
- (S)-Lactate <=> Pyruvate. (S)-Lactate + NAD+ <=> Pyruvate + NADH + H+ (R00703, EC 1.1.1.27). Catalysed by L-lactate dehydrogenase: 104400324, LDHB (104400683).
- Ethanol <=> Acetaldehyde. Ethanol + NADP+ <=> Acetaldehyde + NADPH + H+ (R00746, EC 1.1.1.2). Catalysed by alcohol dehydrogenase (NADP+): AKR1A1 (104400067).
- Ethanol <=> Acetaldehyde. Ethanol + NAD+ <=> Acetaldehyde + NADH + H+ (R00754, EC 1.1.1.1). Catalysed by alcohol dehydrogenase 1/7: 104400032.
- 5-Phosphoribosylamine <=> 5-Phospho-alpha-D-ribose 1-diphosphate. 5-Phosphoribosylamine + Diphosphate + L-Glutamate <=> L-Glutamine + 5-Phospho-alpha-D-ribose 1-diphosphate + H2O (R01072, EC 2.4.2.14). Catalysed by amidophosphoribosyltransferase: PPAT (104404390).
- L-Leucine <=> 4-Methyl-2-oxopentanoate. L-Leucine + 2-Oxoglutarate <=> 4-Methyl-2-oxopentanoate + L-Glutamate (R01090, EC 2.6.1.42). Catalysed by branched-chain amino acid aminotransferase: BCAT1.
- Butanoyl-CoA <=> Crotonoyl-CoA. Butanoyl-CoA + FAD <=> FADH2 + Crotonoyl-CoA (R01175, EC 1.3.3.6, 1.3.8.1, 1.3.8.7). Catalysed by acyl-CoA oxidase: ACOX1, ACOX3; butyryl-CoA dehydrogenase: ACADS (104406892); acyl-CoA dehydrogenase: ACADM (104407010).
- alpha-D-Glucose <=> beta-D-Glucose (R01602, EC 5.1.3.3). Catalysed by aldose 1-epimerase: GALM (104413021).
- beta-D-Glucose <=> beta-D-Glucose 6-phosphate. ATP + beta-D-Glucose <=> ADP + beta-D-Glucose 6-phosphate (R01600, EC 2.7.1.1). Catalysed by hexokinase: 104402561, HKDC1, HK1, 104410516.
- beta-D-Glucose <=> beta-D-Glucose 6-phosphate. beta-D-Glucose + ADP <=> beta-D-Glucose 6-phosphate + AMP (R09086, EC 2.7.1.147). Catalysed by ADP-dependent glucokinase: ADPGK (104410713).
- alpha-D-Glucose <=> alpha-D-Glucose 6-phosphate. ATP + alpha-D-Glucose <=> ADP + alpha-D-Glucose 6-phosphate (R01786, EC 2.7.1.1). Catalysed by hexokinase: 104402561, HKDC1, HK1, 104410516.
- (S)-3-Hydroxybutanoyl-CoA <=> Acetoacetyl-CoA. (S)-3-Hydroxybutanoyl-CoA + NAD+ <=> Acetoacetyl-CoA + NADH + H+ (R01975, EC 1.1.1.35). Catalysed by 3-hydroxyacyl-CoA dehydrogenase: HADH (104399571); enoyl-CoA hydratase / 3-hydroxyacyl-CoA dehydrogenase / 3,2-trans-enoyl-CoA isomerase: EHHADH (104409816).
- 2-Hexaprenyl-3-methyl-5-hydroxy-6-methoxy-1,4-benzoquinone <=> Ubiquinone-6. 2-Hexaprenyl-3-methyl-5-hydroxy-6-methoxy-1,4-benzoquinone + S-Adenosyl-L-methionine <=> Ubiquinone-6 + S-Adenosyl-L-homocysteine (R02175, EC 2.1.1.64). Catalysed by polyprenyldihydroxybenzoate methyltransferase / 3-demethylubiquinol 3-O-methyltransferase: COQ3.
- Bilirubin <=> Bilirubin beta-diglucuronide. 2 UDP-glucuronate + Bilirubin <=> 2 UDP + Bilirubin beta-diglucuronide (R02389, EC 2.4.1.17). Catalysed by glucuronosyltransferase: 104405476, UGT1A1 (104405477), 104408818, 104412468.
- Bilirubin <=> Biliverdin. Bilirubin + NAD+ <=> Biliverdin + NADH + H+ (R02391, EC 1.3.1.24). Catalysed by biliverdin reductase: BLVRA (104410210).
- Bilirubin <=> Biliverdin. Bilirubin + NADP+ <=> Biliverdin + NADPH + H+ (R02393, EC 1.3.1.24). Catalysed by biliverdin reductase: BLVRA.
- Prunasin <=> Mandelonitrile. Prunasin + H2O <=> Mandelonitrile + D-Glucose (R02558, EC 3.2.1.21). Catalysed by beta-glucosidase: 104411292.
- Long-chain acyl-CoA <=> Long-chain fatty acid. Long-chain acyl-CoA + H2O <=> Long-chain fatty acid + CoA (R09450, EC 3.1.2.2). Catalysed by acyl-coenzyme A thioesterase 1/2/4: 104402916, 104407283, 104408809, 104409970; acyl-coenzyme A thioesterase 7: ACOT7 (104408015).
- Long-chain acyl-CoA <=> Long-chain alcohol. Long-chain acyl-CoA + 2 NADPH + 2 H+ <=> Long-chain alcohol + 2 NADP+ + CoA (R10104, EC 1.2.1.84). Catalysed by alcohol-forming fatty acyl-CoA reductase: 104399276.
- Prunasin <=> Amygdalin. Prunasin + D-Glucose <=> Amygdalin + H2O (R02985, EC 3.2.1.21). Catalysed by beta-glucosidase: 104411292.
- (S)-3-Hydroxybutanoyl-CoA <=> Crotonoyl-CoA. (S)-3-Hydroxybutanoyl-CoA <=> Crotonoyl-CoA + H2O (R03026, EC 4.2.1.17). Catalysed by enoyl-CoA hydratase: ECHS1 (104413222); enoyl-CoA hydratase / 3-hydroxyacyl-CoA dehydrogenase / 3,2-trans-enoyl-CoA isomerase: EHHADH; enoyl-CoA hydratase / long-chain 3-hydroxyacyl-CoA dehydrogenase: HADHA (104406262).
- (S)-2-Methylbutanoyl-CoA <=> 2-Methylbut-2-enoyl-CoA. (S)-2-Methylbutanoyl-CoA + Acceptor <=> 2-Methylbut-2-enoyl-CoA + Reduced acceptor (R03172, EC 1.3.8.1, 1.3.8.7). Catalysed by butyryl-CoA dehydrogenase: ACADS; acyl-CoA dehydrogenase: ACADM.
- Links (S)-2-Methylbutanoyl-CoA and CoA. (S)-2-Methylbutanoyl-CoA + Enzyme N6-(dihydrolipoyl)lysine <=> CoA + [Dihydrolipoyllysine-residue (2-methylpropanoyl)transferase] S-(2-methylbutanoyl)dihydrolipoyllysine (R03174, EC 2.3.1.168). Catalysed by 2-oxoisovalerate dehydrogenase E2 component (dihydrolipoyl transacylase): DBT (104409063).
- Calcidiol <=> Vitamin D3. Calcidiol + [Oxidized NADPH---hemoprotein reductase] + H2O <=> Vitamin D3 + [Reduced NADPH---hemoprotein reductase] + Oxygen (R03611, EC 1.14.14.24). Catalysed by vitamin D 25-hydroxylase: 104400923.
- 5-Phosphoribosylamine <=> 5'-Phosphoribosylglycinamide. ATP + 5-Phosphoribosylamine + Glycine <=> ADP + Orthophosphate + 5'-Phosphoribosylglycinamide (R04144, EC 6.3.4.13). Catalysed by phosphoribosylamine--glycine ligase / phosphoribosylglycinamide formyltransferase / phosphoribosylformylglycinamidine cyclo-ligase: GART (104413784), 104413785.
- 5'-Phosphoribosylglycinamide <=> 5'-Phosphoribosyl-N-formylglycinamide. 10-Formyltetrahydrofolate + 5'-Phosphoribosylglycinamide <=> Tetrahydrofolate + 5'-Phosphoribosyl-N-formylglycinamide (R04325, EC 2.1.2.2). Catalysed by phosphoribosylamine--glycine ligase / phosphoribosylglycinamide formyltransferase / phosphoribosylformylglycinamidine cyclo-ligase: GART, 104413785.
- 2-(Formamido)-N1-(5'-phosphoribosyl)acetamidine <=> Aminoimidazole ribotide. ATP + 2-(Formamido)-N1-(5'-phosphoribosyl)acetamidine <=> ADP + Orthophosphate + Aminoimidazole ribotide (R04208, EC 6.3.3.1). Catalysed by phosphoribosylamine--glycine ligase / phosphoribosylglycinamide formyltransferase / phosphoribosylformylglycinamidine cyclo-ligase: GART, 104413785.
- 1-(5-Phospho-D-ribosyl)-5-amino-4-imidazolecarboxylate <=> Aminoimidazole ribotide. 1-(5-Phospho-D-ribosyl)-5-amino-4-imidazolecarboxylate <=> Aminoimidazole ribotide + CO2 (R04209, EC 4.1.1.21). Catalysed by phosphoribosylaminoimidazole carboxylase / phosphoribosylaminoimidazole-succinocarboxamide synthase: 104400497.
- 1-(5-Phospho-D-ribosyl)-5-amino-4-imidazolecarboxylate <=> 1-(5'-Phosphoribosyl)-5-amino-4-(N-succinocarboxamide)-imidazole. ATP + 1-(5-Phospho-D-ribosyl)-5-amino-4-imidazolecarboxylate + L-Aspartate <=> ADP + Orthophosphate + 1-(5'-Phosphoribosyl)-5-amino-4-(N-succinocarboxamide)-imidazole (R04591, EC 6.3.2.6). Catalysed by phosphoribosylaminoimidazole carboxylase / phosphoribosylaminoimidazole-succinocarboxamide synthase: 104400497.
- 1-(5'-Phosphoribosyl)-5-amino-4-(N-succinocarboxamide)-imidazole <=> 1-(5'-Phosphoribosyl)-5-amino-4-imidazolecarboxamide. 1-(5'-Phosphoribosyl)-5-amino-4-(N-succinocarboxamide)-imidazole <=> Fumarate + 1-(5'-Phosphoribosyl)-5-amino-4-imidazolecarboxamide (R04559, EC 4.3.2.2). Catalysed by adenylosuccinate lyase: ADSL (104399704).
- 1-(5'-Phosphoribosyl)-5-amino-4-imidazolecarboxamide <=> 1-(5'-Phosphoribosyl)-5-formamido-4-imidazolecarboxamide. 10-Formyltetrahydrofolate + 1-(5'-Phosphoribosyl)-5-amino-4-imidazolecarboxamide <=> Tetrahydrofolate + 1-(5'-Phosphoribosyl)-5-formamido-4-imidazolecarboxamide (R04560, EC 2.1.2.3). Catalysed by phosphoribosylaminoimidazolecarboxamide formyltransferase / IMP cyclohydrolase: ATIC.
- (2S,3S)-3-Hydroxy-2-methylbutanoyl-CoA <=> 2-Methylacetoacetyl-CoA. (2S,3S)-3-Hydroxy-2-methylbutanoyl-CoA + NAD+ <=> 2-Methylacetoacetyl-CoA + NADH + H+ (R04203, EC 1.1.1.35). Catalysed by 3-hydroxyacyl-CoA dehydrogenase: HADH; enoyl-CoA hydratase / 3-hydroxyacyl-CoA dehydrogenase / 3,2-trans-enoyl-CoA isomerase: EHHADH.
- (2S,3S)-3-Hydroxy-2-methylbutanoyl-CoA <=> 2-Methylbut-2-enoyl-CoA. (2S,3S)-3-Hydroxy-2-methylbutanoyl-CoA <=> 2-Methylbut-2-enoyl-CoA + H2O (R04204, EC 4.2.1.17). Catalysed by enoyl-CoA hydratase: ECHS1; enoyl-CoA hydratase / 3-hydroxyacyl-CoA dehydrogenase / 3,2-trans-enoyl-CoA isomerase: EHHADH; enoyl-CoA hydratase / long-chain 3-hydroxyacyl-CoA dehydrogenase: HADHA.
- Lathosterol <=> 7-Dehydrocholesterol. Lathosterol + 2 Ferrocytochrome b5 + Oxygen + 2 H+ <=> 7-Dehydrocholesterol + 2 Ferricytochrome b5 + 2 H2O (R07215, EC 1.14.19.20). Catalysed by Delta7-sterol 5-desaturase: SC5D.
- 1,7-Dimethylxanthine <=> 5-Acetylamino-6-formylamino-3-methyluracil (R07940, EC 2.3.1.5). Catalysed by arylamine N-acetyltransferase: 104403771, 104403772, 104403773.
- 1,7-Dimethylxanthine <=> 1,7-Dimethyluric acid. 1,7-Dimethylxanthine + Oxygen + H2O <=> 1,7-Dimethyluric acid + Hydrogen peroxide (R07977, EC 1.17.3.2). Catalysed by xanthine dehydrogenase/oxidase: XDH (104412088).
- alpha-D-Glucose <=> alpha-D-Glucose 6-phosphate. alpha-D-Glucose + ADP <=> alpha-D-Glucose 6-phosphate + AMP (R09085, EC 2.7.1.147). Catalysed by ADP-dependent glucokinase: ADPGK.
- Very-long-chain (3R)-3-hydroxyacyl-CoA <=> Very-long-chain 3-oxoacyl-CoA. Very-long-chain (3R)-3-hydroxyacyl-CoA + NADP+ <=> Very-long-chain 3-oxoacyl-CoA + NADPH + H+ (R10826, EC 1.1.1.330). Catalysed by 17beta-estradiol 17-dehydrogenase / very-long-chain 3-oxoacyl-CoA reductase: HSD17B12 (104403474).
- Very-long-chain (3R)-3-hydroxyacyl-CoA <=> Very-long-chain trans-2,3-dehydroacyl-CoA. Very-long-chain (3R)-3-hydroxyacyl-CoA <=> Very-long-chain trans-2,3-dehydroacyl-CoA + H2O (R10827, EC 4.2.1.134). Catalysed by very-long-chain (3R)-3-hydroxyacyl-CoA dehydratase: HACD3 (104407881), HACD2 (104408711), HACD4 (104411023), HACD1 (104412698).
- Very-long-chain trans-2,3-dehydroacyl-CoA <=> Very-long-chain acyl-CoA. Very-long-chain acyl-CoA + NADP+ <=> Very-long-chain trans-2,3-dehydroacyl-CoA + NADPH + H+ (R10828, EC 1.3.1.93). Catalysed by very-long-chain enoyl-CoA reductase: TECR (104407465).
- UDP-glucose <=> D-Glucose 1-phosphate. UDP-glucose + H2O <=> UMP + D-Glucose 1-phosphate (R00287, EC 3.6.1.9). Catalysed by ectonucleotide pyrophosphatase/phosphodiesterase family member 1/3: ENPP3 (104399478), ENPP1 (104405621).
- UDP-glucose <=> D-Glucose 1-phosphate. UTP + D-Glucose 1-phosphate <=> Diphosphate + UDP-glucose (R00289, EC 2.7.7.9). Catalysed by UTP--glucose-1-phosphate uridylyltransferase: UGP2 (104412490).
- UDP-glucose <=> Amylose. UDP-glucose + Amylose <=> UDP + Amylose (R00292, EC 2.4.1.11). Catalysed by glycogen synthase: GYS2 (104405188); glycogenin: 104400810, GYG1 (104406067).
- D-Fructose <=> D-Fructose 6-phosphate. ATP + D-Fructose <=> ADP + D-Fructose 6-phosphate (R00760, EC 2.7.1.1). Catalysed by hexokinase: 104402561, HKDC1, HK1, 104410516.
- Sucrose <=> D-Fructose. Sucrose + H2O <=> D-Fructose + D-Glucose (R00801, EC 3.2.1.20). Catalysed by lysosomal alpha-glucosidase: 104408212; neutral alpha-glucosidase C: GANC (104410104).
- (S)-3-Methyl-2-oxopentanoic acid + Enzyme N6-(lipoyl)lysine <=> [Dihydrolipoyllysine-residue (2-methylpropanoyl)transferase] S-(2-methylbutanoyl)dihydrolipoyllysine + CO2 (R04225, EC 1.2.4.4). Catalysed by 2-oxoisovalerate dehydrogenase E1 component subunit beta: BCKDHB (104402402).
- Episterol + 2 Ferrocytochrome b5 + Oxygen + 2 H+ <=> 5,7,24(28)-Ergostatrienol + 2 Ferricytochrome b5 + 2 H2O (R07505). Catalysed by Delta7-sterol 5-desaturase: SC5D.
- Enzyme N6-(dihydrolipoyl)lysine + NAD+ <=> Enzyme N6-(lipoyl)lysine + NADH + H+ (R07618, EC 1.8.1.4). Catalysed by dihydrolipoyl dehydrogenase: 104399046.

## Other genes on the map
- 104400132: pyruvate dehydrogenase protein X component, mitochondrial-like [K13997]
- BPNT2 (104404783): inositol monophosphatase 3 [K15759; EC 3.1.3.7]
